One subsystem of GCA_036503815.1 (dienerlab/2026_strain_course), a genome-scale metabolic model of an organism or community that the file does not name: 14 reactions and 13 genes.

1. glutamate racemase, EC 5.1.1.3
   L-Glutamate <-> D-Glutamate  (cytosol)
   Genes: AP027764_1_4286 or AP027764_1_748 or AP027764_1_943

2. UDP-N-acetylmuramoyl-L-alanine:D-glutamate ligase(ADP-forming), EC 6.3.2.9
   ATP + D-Glutamate + UDP-N-acetylmuramoyl-L-alanine -> Phosphate + H+ + ADP + UDP-N-acetylmuramoyl-L-alanyl-D-glutamate  (cytosol)
   Genes: AP027764_1_3732

3. UDP-N-acetylmuramoyl-L-alanyl-D-glutamate:(L)-meso-2,6-diaminoheptanedioate gamma-ligase (ADP-forming), EC 6.3.2.13
   ATP + meso-2,6-Diaminopimelate + UDP-N-acetylmuramoyl-L-alanyl-D-glutamate -> Phosphate + H+ + ADP + UDP-N-acetylmuramoyl-L-alanyl-D-gamma-glutamyl-meso-2-6-diaminopimelate  (cytosol)
   Genes: AP027764_1_3735

4. UDP-N-acetylmuramoyl-L-alanyl-D-glutamyl-meso-2,6-diaminoheptanedioate:D-alanyl-D-alanine ligase(ADP-forming), EC 6.3.2.10
   ATP + Ala-Ala + UDP-N-acetylmuramoyl-L-alanyl-D-gamma-glutamyl-meso-2-6-diaminopimelate -> Phosphate + H+ + ADP + UDP-N-acetylmuramoyl-L-alanyl-D-glutamyl-6-carboxy-L-lysyl-D-alanyl- D-alanine  (cytosol)
   Genes: AP027764_1_3734

5. UDP-N-acetylmuramoyl-L-alanyl-gamma-D-glutamyl-meso-2,6-diaminopimeloyl-D-alanyl-D-alanine:undecaprenyl-phosphate phospho-N-acetylmuramoyl-pentapeptide-transferase, EC 2.7.8.13
   Undecaprenylphosphate + UDP-N-acetylmuramoyl-L-alanyl-D-glutamyl-6-carboxy-L-lysyl-D-alanyl- D-alanine <-> UMP + Undecaprenyl-diphospho-N-acetylmuramoyl-L-alanyl-D-glutamyl-meso-2-6-diaminopimeloyl-D-alanyl-D-alanine  (cytosol)
   Genes: AP027764_1_3733

6. UDPMurAc(oyl-L-Ala-D-gamma-Glu-L-Lys-D-Ala-D-Ala):undecaprenyl-phosphate phospho-N-acetylmuramoyl-pentapeptide-transferase, EC 2.7.8.13
   Undecaprenylphosphate + UDPMurAc(oyl-L-Ala-D-gamma-Glu-L-Lys-D-Ala-D-Ala) <-> UMP + MurAc(oyl-L-Ala-D-gamma-Glu-L-Lys-D-Ala-D-Ala)-diphospho- undecaprenol  (cytosol)
   Genes: AP027764_1_3733

7. UDP-N-acetyl-D-glucosamine:N-acetyl-alpha-D-muramyl(oyl-L-Ala-gamma-D-Glu-L-Lys-D-Ala-D-Ala)-diphosphoundecaprenol 4-beta-N-acetylglucosaminlytransferase, EC 2.4.1.227
   UDP-N-acetylglucosamine + MurAc(oyl-L-Ala-D-gamma-Glu-L-Lys-D-Ala-D-Ala)-diphospho- undecaprenol <-> UDP + Undecaprenyl-diphospho-N-acetylmuramoyl-(N-acetylglucosamine)-L-alanyl-gamma-D-glutamyl-L-lysyl-D-alanyl-D-alanine  (cytosol)
   Genes: AP027764_1_3730

8. UDP-N-acetyl-D-glucosamine:undecaprenyl-diphospho-N-acetylmuramoyl-L-alanyl-gamma-D-glutamyl-meso-2,6-diaminopimeloyl-D-alanyl-D-alanine 4-beta-N-acetylglucosaminlytransferase, EC 2.4.1.227
   UDP-N-acetylglucosamine + Undecaprenyl-diphospho-N-acetylmuramoyl-L-alanyl-D-glutamyl-meso-2-6-diaminopimeloyl-D-alanyl-D-alanine <-> UDP + Undecaprenyl-diphospho-N-acetylmuramoyl--N-acetylglucosamine-L-ala-D-glu-meso-2-6-diaminopimeloyl-D-ala-D-ala  (cytosol)
   Genes: AP027764_1_3730

9. Phosphoenolpyruvate:UDP-N-acetyl-D-glucosamine 1-carboxyvinyl-transferase, EC 2.5.1.7
   Phosphoenolpyruvate + UDP-N-acetylglucosamine -> Phosphate + UDP-N-acetylglucosamine enolpyruvate  (cytosol)
   Genes: AP027764_1_578

10. UDP-N-acetylmuramate:NADP+ oxidoreductase, EC 1.3.1.98
   H+ + NADH + UDP-N-acetylglucosamine enolpyruvate -> NAD + UDP-MurNAc  (cytosol)
   Genes: AP027764_1_4284

11. UDP-N-acetylmuramate:L-alanine ligase (ADP-forming), EC 6.3.2.8
   ATP + L-Alanine + UDP-MurNAc -> Phosphate + H+ + ADP + UDP-N-acetylmuramoyl-L-alanine  (cytosol)
   Genes: AP027764_1_3729

12. UDP-N-acetylmuramate:NADP+ oxidoreductase, EC 1.3.1.98
   H+ + NADPH + UDP-N-acetylglucosamine enolpyruvate -> NADP + UDP-MurNAc  (cytosol)
   Genes: AP027764_1_4284

13. D-AlanineD-Alanine ligase (ADP-forming), EC 6.3.2.4
   ATP + 2 D-Alanine -> Phosphate + H+ + ADP + Ala-Ala  (cytosol)
   Genes: AP027764_1_3434 or AP027764_1_3728

14. UDP-N-acetylmuramoyl-L-alanyl-D-glutamyl-L-lysine:alanyl-D-alanine ligase (ADP-forming), EC 6.3.2.10
   ATP + Ala-Ala + UDP-N-acetylmuramoyl-L-alanyl-D-glutamyl-L-lysine -> Phosphate + H+ + ADP + UDP-N-acetylmuramoyl-L-alanyl-D-glutamyl-L-lysyl-D-alanyl-D-alanine  (cytosol)
   Genes: AP027764_1_3734

Subsystem: PEPTIDOGLYCANSYN-PWY2